Lactobacillus reuteri JCM 1112 (Tjmoutinho/Lactobacillus): superpathway of chorismate metabolism
Organism: Limosilactobacillus reuteri subsp. reuteri JCM 1112 = DSM 20016
3 reactions and 1 gene.
The model file names no subsystems; reactions are grouped by the subsystem or pathway that their identifiers have in BiGG, VMH, KEGG or MetaCyc, so a group may be only a fragment of its pathway.

1. GTP 7,8-8,9-dihydrolase (rxn00299_c), EC 3.5.4.16
   H2O + GTP → Formate + H+ + 7,8-Dihydroneopterin 3'-triphosphate  (cytosol)
   Genes: 557433_._4_._peg_._1329

2. 1,4-dihydroxy-2-naphthoate octaprenyltransferase (rxn08333_c), EC 2.5.1.74
   1-4-Dihydroxy-2-naphthoate + Farnesylfarnesylgeraniol → CO2 + PPi + 2-Demethylmenaquinol 8  (cytosol)

3. S-adenosylmethione:2-demthylmenaquinole methyltransferase (menaquinone 8) (rxn08130_c), EC 2.1.1.163
   S-Adenosyl-L-methionine + 2-Demethylmenaquinol 8 → S-Adenosyl-homocysteine + H+ + Menaquinol 8  (cytosol)